Pathway: Inositol phosphate metabolism - Paenibacillus sp. FSL R5-0912
KEGG pathway paeq00562
Organism: Paenibacillus sp. FSL R5-0912 (Prokaryotes > Bacteria > Bacilli > Paenibacillus)
Genes are placed on KEGG's reference pathway by orthology. The organism may not use every step.
Class: Metabolism > Carbohydrate metabolism

## Reactions
1D-myo-Inositol 3-phosphate => myo-Inositol. 1D-myo-Inositol 3-phosphate + H2O <=> myo-Inositol + Orthophosphate (R01187, EC 3.1.3.25). Catalysed by myo-inositol-1(or 4)-monophosphatase: R50912_03220, R50912_25205.
Inositol 1-phosphate => myo-Inositol. Inositol 1-phosphate + H2O <=> myo-Inositol + Orthophosphate (R01185, EC 3.1.3.25). Catalysed by myo-inositol-1(or 4)-monophosphatase: R50912_03220, R50912_25205.
myo-Inositol <=> 2,4,6/3,5-Pentahydroxycyclohexanone. myo-Inositol + NAD+ <=> 2,4,6/3,5-Pentahydroxycyclohexanone + NADH + H+ (R01183, EC 1.1.1.18). Catalysed by myo-inositol 2-dehydrogenase / D-chiro-inositol 1-dehydrogenase: R50912_11340, R50912_32140.
2,4,6/3,5-Pentahydroxycyclohexanone <=> 3D-3,5/4-Trihydroxycyclohexane-1,2-dione. 2,4,6/3,5-Pentahydroxycyclohexanone <=> 3D-3,5/4-Trihydroxycyclohexane-1,2-dione + H2O (R02782, EC 4.2.1.44). Catalysed by inosose dehydratase: R50912_08300.
3D-3,5/4-Trihydroxycyclohexane-1,2-dione => 5-Deoxy-D-glucuronate. 3D-3,5/4-Trihydroxycyclohexane-1,2-dione + H2O <=> 5-Deoxy-D-glucuronate (R08603, EC 3.7.1.22). Catalysed by 3D-(3,5/4)-trihydroxycyclohexane-1,2-dione acylhydrolase (decyclizing): R50912_08295.
5-Deoxy-D-glucuronate <=> 2-Deoxy-5-keto-D-gluconic acid (R08503, EC 5.3.1.30). Catalysed by 5-deoxy-glucuronate isomerase: R50912_08275.
2-Deoxy-5-keto-D-gluconic acid => 2-Deoxy-5-keto-D-gluconic acid 6-phosphate. 2-Deoxy-5-keto-D-gluconic acid + ATP <=> 2-Deoxy-5-keto-D-gluconic acid 6-phosphate + ADP (R05661, EC 2.7.1.92). Catalysed by 5-dehydro-2-deoxygluconokinase: R50912_08285.
3-Oxopropanoate => Acetyl-CoA. 3-Oxopropanoate + CoA + NAD+ <=> Acetyl-CoA + CO2 + NADH + H+ (R00705, EC 1.2.1.18, 1.2.1.27). Catalysed by malonate-semialdehyde dehydrogenase (acetylating) / methylmalonate-semialdehyde dehydrogenase: R50912_08290, R50912_32315.
3-Oxopropanoate => Acetyl-CoA. 3-Oxopropanoate + CoA + NADP+ <=> Acetyl-CoA + CO2 + NADPH + H+ (R00706, EC 1.2.1.18). Catalysed by malonate-semialdehyde dehydrogenase (acetylating) / methylmalonate-semialdehyde dehydrogenase: R50912_08290, R50912_32315.
Glycerone phosphate => D-Glyceraldehyde 3-phosphate. D-Glyceraldehyde 3-phosphate <=> Glycerone phosphate (R01015, EC 5.3.1.1). Catalysed by triosephosphate isomerase (TIM): tpiA (R50912_00900).
myo-Inositol 4-phosphate => myo-Inositol. myo-Inositol 4-phosphate + H2O <=> myo-Inositol + Orthophosphate (R01186, EC 3.1.3.25). Catalysed by myo-inositol-1(or 4)-monophosphatase: R50912_03220, R50912_25205.
1D-chiro-Inositol <=> 1-Keto-D-chiro-inositol. 1D-chiro-Inositol + NAD+ <=> 1-Keto-D-chiro-inositol + NADH + H+ (R09951, EC 1.1.1.369). Catalysed by myo-inositol 2-dehydrogenase / D-chiro-inositol 1-dehydrogenase: R50912_11340, R50912_32140.
scyllo-Inositol <=> 2,4,6/3,5-Pentahydroxycyclohexanone. scyllo-Inositol + NADP+ <=> 2,4,6/3,5-Pentahydroxycyclohexanone + NADPH + H+ (R09954, EC 1.1.1.-). Catalysed by scyllo-inositol 2-dehydrogenase (NADP+): R50912_04510, R50912_17125.
